# One carbon pool by folate - Burkholderia thailandensis 2002721723
KEGG pathway btq00670
Organism: Burkholderia thailandensis 2002721723 (Prokaryotes > Bacteria > Betaproteobacteria > Burkholderia)
Genes are placed on KEGG's reference pathway by orthology. The organism may not use every step.
Class: Metabolism > Metabolism of cofactors and vitamins

C1-unit interconversion, prokaryotes (module M00140, partly present):
1) Tetrahydrofolate <=> 5,10-Methylenetetrahydrofolate. 5,10-Methylenetetrahydrofolate + Glycine + H2O <=> Tetrahydrofolate + L-Serine (R00945, EC 2.1.2.1). Catalysed by glycine hydroxymethyltransferase: BTQ_2555, glyA2 (BTQ_5152).
2) 5,10-Methylenetetrahydrofolate <=> 5,10-Methenyltetrahydrofolate. 5,10-Methylenetetrahydrofolate + NADP+ <=> 5,10-Methenyltetrahydrofolate + NADPH (R01220, EC 1.5.1.5). Catalysed by methylenetetrahydrofolate dehydrogenase (NADP+) / methenyltetrahydrofolate cyclohydrolase: BTQ_2053.
3) 5,10-Methenyltetrahydrofolate <=> 10-Formyltetrahydrofolate. 5,10-Methenyltetrahydrofolate + H2O <=> 10-Formyltetrahydrofolate + H+ (R01655, EC 3.5.4.9). Catalysed by methylenetetrahydrofolate dehydrogenase (NADP+) / methenyltetrahydrofolate cyclohydrolase: BTQ_2053.
4) 10-Formyltetrahydrofolate <=> Tetrahydrofolate. Reaction R00943. No gene is listed for this step.

Further reactions:
* 5-Methyltetrahydrofolate <=> Tetrahydrofolate. 5-Methyltetrahydrofolate + L-Homocysteine <=> Tetrahydrofolate + L-Methionine (R00946, EC 2.1.1.13). Catalysed by 5-methyltetrahydrofolate--homocysteine methyltransferase: metH (BTQ_379), BTQ_380.
* Tetrahydrofolate <=> 5,10-Methylenetetrahydrofolate. [Protein]-S8-aminomethyldihydrolipoyllysine + Tetrahydrofolate <=> Dihydrolipoylprotein + 5,10-Methylenetetrahydrofolate + Ammonia (R04125, EC 2.1.2.10). Catalysed by glycine cleavage system T protein (aminomethyltransferase): gcvT (BTQ_3195).
* 5,10-Methylenetetrahydrofolate <=> Dihydrofolate. dUMP + 5,10-Methylenetetrahydrofolate <=> Dihydrofolate + dTMP (R02101, EC 2.1.1.45). Catalysed by thymidylate synthase: thyA (BTQ_2240), BTQ_4587.
* Dihydrofolate <=> Tetrahydrofolate. Tetrahydrofolate + NAD+ <=> Dihydrofolate + NADH + H+ (R00936, EC 1.5.1.3). Catalysed by dihydrofolate reductase: BTQ_2245.
* Dihydrofolate <=> Tetrahydrofolate. Tetrahydrofolate + NADP+ <=> Dihydrofolate + NADPH + H+ (R00939, EC 1.5.1.3). Catalysed by dihydrofolate reductase: BTQ_2245.
* 5,10-Methylenetetrahydrofolate => 5-Methyltetrahydrofolate. 5-Methyltetrahydrofolate + NAD+ <=> 5,10-Methylenetetrahydrofolate + NADH + H+ (R07168, EC 1.5.1.54). Catalysed by methylenetetrahydrofolate reductase (NADH): metF (BTQ_3103).
* 5,10-Methenyltetrahydrofolate => Folinic acid. Folinic acid <=> 5,10-Methenyltetrahydrofolate + H2O (R02300, EC 2.1.2.10). Catalysed by glycine cleavage system T protein (aminomethyltransferase): gcvT.
* Folinic acid => 5,10-Methenyltetrahydrofolate. ATP + Folinic acid + H+ <=> ADP + Orthophosphate + 5,10-Methenyltetrahydrofolate (R02301, EC 6.3.3.2). Catalysed by 5-formyltetrahydrofolate cyclo-ligase: BTQ_256.
* 5,10-Methenyltetrahydrofolate => Tetrahydrofolate. 5'-Phosphoribosylglycinamide + 5,10-Methenyltetrahydrofolate + H2O <=> 5'-Phosphoribosyl-N-formylglycinamide + Tetrahydrofolate (R04326, EC 2.1.2.2). Catalysed by phosphoribosylglycinamide formyltransferase 1: purN (BTQ_792).
* 10-Formyltetrahydrofolate => Tetrahydrofolate. 10-Formyltetrahydrofolate + H2O <=> Formate + Tetrahydrofolate (R00944, EC 3.5.1.10). Catalysed by formyltetrahydrofolate deformylase: purU (BTQ_517), purU (BTQ_5141).
* 10-Formyltetrahydrofolate => Tetrahydrofolate. L-Methionyl-tRNA + 10-Formyltetrahydrofolate <=> Tetrahydrofolate + N-Formylmethionyl-tRNA (R03940, EC 2.1.2.9). Catalysed by methionyl-tRNA formyltransferase: fmt (BTQ_154), BTQ_1727.
* 10-Formyltetrahydrofolate <=> Tetrahydrofolate. 10-Formyltetrahydrofolate + 5'-Phosphoribosylglycinamide <=> Tetrahydrofolate + 5'-Phosphoribosyl-N-formylglycinamide (R04325, EC 2.1.2.2). Catalysed by phosphoribosylglycinamide formyltransferase 1: purN.
* 10-Formyltetrahydrofolate <=> Tetrahydrofolate. 10-Formyltetrahydrofolate + 1-(5'-Phosphoribosyl)-5-amino-4-imidazolecarboxamide <=> Tetrahydrofolate + 1-(5'-Phosphoribosyl)-5-formamido-4-imidazolecarboxamide (R04560, EC 2.1.2.3). Catalysed by phosphoribosylaminoimidazolecarboxamide formyltransferase / IMP cyclohydrolase: purH (BTQ_2682).
* Folate => Tetrahydrofolate. Tetrahydrofolate + 2 NAD+ <=> Folate + 2 NADH + 2 H+ (R00937, EC 1.5.1.3). Catalysed by dihydrofolate reductase: BTQ_2245.
* Folate => Tetrahydrofolate. Tetrahydrofolate + 2 NADP+ <=> Folate + 2 NADPH + 2 H+ (R00940, EC 1.5.1.3). Catalysed by dihydrofolate reductase: BTQ_2245.
* Folate <=> Dihydrofolate. Dihydrofolate + NAD+ <=> Folate + NADH + H+ (R02235, EC 1.5.1.3). Catalysed by dihydrofolate reductase: BTQ_2245.
* Folate <=> Dihydrofolate. Dihydrofolate + NADP+ <=> Folate + NADPH + H+ (R02236, EC 1.5.1.3). Catalysed by dihydrofolate reductase: BTQ_2245.

Modules complete in this genome:
* Tetrahydrofolate biosynthesis, GTP => THF (M00126)
* Betaine biosynthesis, choline => betaine (M00555)
* Glycine cleavage system (M00621)
